One subsystem of Lreu_ca_gp_0531 (Lactobacillus_reuteri_MM41A_GEM), a genome-scale metabolic model of Limosilactobacillus reuteri: 36 reactions.
The model file names no subsystems; reactions are grouped by the subsystem or pathway that their identifiers have in BiGG, VMH, KEGG or MetaCyc, so a group may be only a fragment of its pathway.

1. (R)-Propane-1,2-diol transport via diffusion (extracellular to periplasm)
   (R)-Propane-1,2-diol [extracellular space] <-> (R)-Propane-1,2-diol [periplasm]

2. 3 hydroxyphenylacetic acid transport via diffusion extracellular to periplasm
   3 Hydroxyphenylacetic acid [extracellular space] <-> 3 Hydroxyphenylacetic acid [periplasm]

3. LalaDgluMdapDala (pentapeptide) transport via diffusion (extracellular to periplasm)
   L-alanine-D-glutamate-meso-2,6-diaminoheptanedioate-D-alanine [extracellular space] <-> L-alanine-D-glutamate-meso-2,6-diaminoheptanedioate-D-alanine [periplasm]

4. L-alanine transport via diffusion (extracellular to periplasm)
   L-Alanine [extracellular space] <-> L-Alanine [periplasm]

5. GlcNAc-anhMurNAc transport via diffusion (extracellular to periplasm)
   N-Acetyl-D-glucosamine(anhydrous)N-Acetylmuramic acid [extracellular space] <-> N-Acetyl-D-glucosamine(anhydrous)N-Acetylmuramic acid [periplasm]

6. L-arabinose transport via diffusion (extracellular to periplasm)
   L-Arabinose [extracellular space] <-> L-Arabinose [periplasm]

7. L-aspartate transport via diffusion (extracellular to periplasm)
   L-Aspartate [extracellular space] <-> L-Aspartate [periplasm]

8. Beta-alanine transport via diffusion (extracellular to periplasm)
   Beta-Alanine [extracellular space] <-> Beta-Alanine [periplasm]

9. Calcium (Ca+2) transport via diffusion (extracellular to periplasm), EC 3.6.3.8
   Calcium [extracellular space] <-> Calcium [periplasm]

10. Cadmium (Cd+2) transport via diffusion (extracellular to periplasm)
   Cadmium [extracellular space] <-> Cadmium [periplasm]

11. Choline transport via diffusion (extracellular to periplasm)
   Choline [extracellular space] <-> Choline [periplasm]

12. Chloride (Cl-1) transport via diffusion (extracellular to periplasm)
   Chloride [extracellular space] <-> Chloride [periplasm]

13. Copper (Cu+2) transport via diffusion (extracellular to periplasm)
   Cu2+ [extracellular space] <-> Cu2+ [periplasm]

14. Deoxyribose transport via diffusion extracellular to periplasm
   Deoxyribose [extracellular space] <-> Deoxyribose [periplasm]

15. D-serine transport via diffusion (extracellular to periplasm)
   D-Serine [extracellular space] <-> D-Serine [periplasm]

16. D-fructuronate transport via diffusion (extracellular)
   D-Fructuronate [extracellular space] <-> D-Fructuronate [periplasm]

17. Beta D-galactose transport via diffusion (extracellular to periplasm)
   Beta D-Galactose [extracellular space] <-> Beta D-Galactose [periplasm]

18. D-galacturonate transport via diffusion (extracellular to periplasm)
   D-Galacturonate [extracellular space] <-> D-Galacturonate [periplasm]

19. D-gluconate transport via diffusion (extracellular to periplasm)
   D-Gluconate [extracellular space] <-> D-Gluconate [periplasm]

20. L-glutamate transport via diffusion (extracellular to periplasm)
   L-Glutamate [extracellular space] <-> L-Glutamate [periplasm]

21. Glycine transport via diffusion (extracellular to periplasm)
   Glycine [extracellular space] <-> Glycine [periplasm]

22. H2O transport via diffusion (extracellular to periplasm)
   H2O [extracellular space] <-> H2O [periplasm]
   Genes: unknown gene

23. Hexanoate transport via diffusion (extracellular to periplasm)
   Hexanoate (n-C6:0) [extracellular space] <-> Hexanoate (n-C6:0) [periplasm]

24. Potassium transport via diffusion (extracellular to periplasm)
   Potassium [extracellular space] <-> Potassium [periplasm]

25. L-lysine transport via diffusion (extracellular to periplasm)
   L-Lysine [extracellular space] <-> L-Lysine [periplasm]

26. Magnesium (Mg+2) transport via diffusion (extracellular to periplasm)
   Magnesium [extracellular space] <-> Magnesium [periplasm]

27. S-methyl-L-methionine transport via diffusion (extracellular to periplasm)
   S-Methyl-L-methionine [extracellular space] <-> S-Methyl-L-methionine [periplasm]

28. Methanesulfonate transport via diffusion (extracellular to periplasm)
   Methanesulfonate [extracellular space] <-> Methanesulfonate [periplasm]

29. Nitrious oxide transport via diffusion (extracellular to periplasm)
   Nitrous oxide [extracellular space] <-> Nitrous oxide [periplasm]

30. Ammonia transport via diffusion (extracellular to periplasm)
   Ammonium [extracellular space] <-> Ammonium [periplasm]
   Genes: unknown gene

31. Nitrate transport via diffusion (extracellular to periplasm)
   Nitrate [extracellular space] <-> Nitrate [periplasm]

32. Ornithine transport via diffusion (extracellular to periplasm)
   Ornithine [extracellular space] <-> Ornithine [periplasm]

33. Ribose transport via diffusion (extracellular to periplasm)
   D-Ribose [extracellular space] <-> D-Ribose [periplasm]

34. Spermidine transport via diffusion (extracellular to periplasm)
   Spermidine [extracellular space] <-> Spermidine [periplasm]

35. Tetrathionate transport via diffusion extracellular to periplasm
   Tetrathionate [extracellular space] <-> Tetrathionate [periplasm]

36. UMP transport via diffusion (extracellular to periplasm)
   UMP [extracellular space] <-> UMP [periplasm]

Subsystem: Transport, Outer Membrane Porin